Phospholipid Biosynthesis CL(10:0/15:0/10:0/15:0) (SMP0554157)

Organism: Edwardsiella tarda ATCC 23685
Category: Metabolite Pathway / Metabolic
Propagated by homology from SMP0001764

Description:
Phospholipids are membrane components in E. coli. The major phospholipids of E. coli are phosphatidylethanolamine, phosphatidylglycerol, and cardiolipin. All phospholipids contain sn-glycerol-3-phosphate esterified with fatty acids at the sn-1 and sn-2 positions. The reaction starts from a glycerone phosphate (dihydroxyacetone phosphate) produced in glycolysis. The glycerone phosphate is transformed into an sn-glycerol 3-phosphate (glycerol 3 phosphate) by NADPH-driven glycerol-3-phosphate dehydrogenase. sn-Glycerol 3-phosphate is transformed to a 1-acyl-sn-glycerol 3-phosphate (lysophosphatidic acid). This can be achieved by an sn-glycerol-3-phosphate acyltransferase that interacts either with a long-chain acyl-CoA or with an acyl-[acp]. The 1-acyl-sn-glycerol 3-phosphate is transformed into a 1,2-diacyl-sn-glycerol 3-phosphate (phosphatidic acid) through a 1-acylglycerol-3-phosphate O-acyltransferase. This compound is then converted into a CPD-diacylglycerol through a CTP phosphatidate cytididyltransferase. CPD-diacylglycerol can be transformed either into an L-1-phosphatidylserine or an L-1-phosphatidylglycerol-phosphate through a phosphatidylserine synthase or a phosphatidylglycerophosphate synthase, respectively. The L-1-phosphatidylserine transforms into L-1-phosphatidylethanolamine through a phosphatidylserine decarboxylase. On the other hand, L-1-phosphatidylglycerol-phosphate gets transformed into an L-1-phosphatidyl-glycerol through a phosphatidylglycerophosphatase. These 2 products combine to produce a cardiolipin and an ethanolamine. The L-1 phosphatidyl-glycerol can also interact with cardiolipin synthase resulting in a glycerol and a cardiolipin.